Transport in an organism or community that the file does not name
Subsystem of SRR9222105.asm1 (Gibbons-Lab/2021_microbiome_course_data), a genome-scale metabolic model of an organism or community that the file does not name. It holds 144 reactions and 139 genes.
The model file names no subsystems; reactions are grouped by the subsystem or pathway that their identifiers have in BiGG, VMH, KEGG or MetaCyc, so a group may be only a fragment of its pathway.

reaction | equation | compartment | EC | gene rule | PMID
2HXMPt6: 2  hydroxymethyl phenol transport inout via proton symport | 2 Hydroxymethyl phenol [extracellular space] + H+ [extracellular space] <=> 2 Hydroxymethyl phenol [cytosol] + H+ [cytosol] | several | - | - | -
3MBAt6: 3 methylbutanoic acid transport H symport | 3 methylbutanoic acid [cytosol] + H+ [cytosol] <=> 3 methylbutanoic acid [extracellular space] + H+ [extracellular space] | several | - | - | -
4HPRO_LT_Et: Trans-4-Hydroxy-L-proline transport (transport mechanism unknown - evidence from biolog data) | Trans 4 Hydroxy L proline [extracellular space] <=> Trans 4 Hydroxy L proline [cytosol] | several | - | - | -
5DGLCN_Et: 5-Dehydro-D-gluconate transport (transport mechanism unknown - evidence from biolog data) | 5-Dehydro-D-gluconate [extracellular space] <=> 5-Dehydro-D-gluconate [cytosol] | several | - | - | -
ACGApts: N-Acetyl-D-glucosamine transport via PEP:Pyr PTS | N-Acetyl-D-glucosamine [extracellular space] + Phosphoenolpyruvate [cytosol] => N-Acetyl-D-glucosamine 6-phosphate [cytosol] + Pyruvate [cytosol] | several | - | k141_35_16 or (k141_35_44 and k141_43_26) or (k141_35_44 and k141_36_24 and k141_43_26) or (k141_35_44 and k141_36_24 and k141_43_26 and k141_52_27 and k141_61_84) | -
GALpts: Galactose transport via PTS | D-Galactose [extracellular space] + Phosphoenolpyruvate [cytosol] <=> D-Galactose 6-phosphate [cytosol] + Pyruvate [cytosol] | several | - | k141_35_44 and k141_43_26 and k141_4_39 and k141_61_78 | -
LACpts: Lactose transport via PEP:Pyr PTS | Lactose [extracellular space] + Phosphoenolpyruvate [cytosol] <=> Lactose-6-phosphate [cytosol] + Pyruvate [cytosol] | several | - | k141_4_39 and k141_61_78 | -
ALAGLNtr: Dipeptide transport via ABC system ala-gln | Ala-Gln [extracellular space] + ATP [cytosol] + H2O [cytosol] => ADP [cytosol] + Ala-Gln [cytosol] + H+ [cytosol] + Phosphate [cytosol] | several | - | - | -
ALAGLYtr: Dipeptide transport via ABC system ala-gly | L-alanylglycine [extracellular space] + ATP [cytosol] + H2O [cytosol] => ADP [cytosol] + L-alanylglycine [cytosol] + H+ [cytosol] + Phosphate [cytosol] | several | - | - | -
ALAHIStr: Dipeptide transport via ABC system ala-his | Ala-His [extracellular space] + ATP [cytosol] + H2O [cytosol] => ADP [cytosol] + Ala-His [cytosol] + H+ [cytosol] + Phosphate [cytosol] | several | - | - | -
ALALEUt: Dipeptide transport via ABC system ala-leu | Ala-Leu [extracellular space] + ATP [cytosol] + H2O [cytosol] => ADP [cytosol] + Ala-Leu [cytosol] + H+ [cytosol] + Phosphate [cytosol] | several | - | - | -
ALATHRtr: Dipeptide transport via ABC system ala-thr | Ala-L-Thr-L [extracellular space] + ATP [cytosol] + H2O [cytosol] => ADP [cytosol] + Ala-L-Thr-L [cytosol] + H+ [cytosol] + Phosphate [cytosol] | several | - | - | -
ALAabc: L-alanine transport via ABC system | L-Alanine [extracellular space] + ATP [cytosol] + H2O [cytosol] => ADP [cytosol] + L-Alanine [cytosol] + H+ [cytosol] + Phosphate [cytosol] | several | - | k141_30_175 or k141_30_176 or k141_44_83 or (k141_42_14 and k141_42_15 and k141_42_16 and k141_42_17) | -
ARBTpts: Arbutin transport via PEPPyr PTS | Arbutin [extracellular space] + Phosphoenolpyruvate [cytosol] => Arbutin 6-phosphate [cytosol] + Pyruvate [cytosol] | several | - | (k141_35_44 and k141_43_26) or (k141_43_26 and k141_61_82) or (k141_35_44 and k141_43_26 and k141_44_67) | -
ASCBpts: L-ascorbate transport via PEP:Pyr PTS | L-Ascorbate [extracellular space] + Phosphoenolpyruvate [cytosol] => L-ascorbate-6-phosphate [cytosol] + Pyruvate [cytosol] | several | - | k141_35_44 and k141_43_26 and k141_61_39 and k141_61_40 | -
ASPabc: L-aspartate transport via ABC system | L-Aspartate [extracellular space] + ATP [cytosol] + H2O [cytosol] => ADP [cytosol] + L-Aspartate [cytosol] + H+ [cytosol] + Phosphate [cytosol] | several | 3.6.3.21 | k141_30_175 or k141_30_176 or k141_44_83 or (k141_30_175 and k141_30_176) | -
BTNt: Biotin ABC transporter | ATP [cytosol] + Biotin [extracellular space] + H2O [cytosol] => ADP [cytosol] + Biotin [cytosol] + H+ [cytosol] + Phosphate [cytosol] | several | - | k141_65_6 and k141_65_7 and k141_65_8 | -
CA2abc1: Calcium efflux  via ABC system | ATP [cytosol] + Calcium [cytosol] + H2O [cytosol] => ADP [cytosol] + Calcium [extracellular space] + H+ [cytosol] + Phosphate [cytosol] | several | 3.6.3.8 | k141_15_66 or k141_45_30 | -
CD2abc1: Cadmium transport out via ABC system | ATP [cytosol] + Cadmium [cytosol] + H2O [cytosol] => ADP [cytosol] + Cadmium [extracellular space] + H+ [cytosol] + Phosphate [cytosol] | several | 3.6.3.3, 3.6.3.46 | k141_37_62 | -
CELLBabc: Cellobiose transport via ATP transporter | ATP [cytosol] + Cellobiose [extracellular space] + H2O [cytosol] => ADP [cytosol] + Cellobiose [cytosol] + H+ [cytosol] + Phosphate [cytosol] | several | - | k141_43_32 | -
CYSabc: L-cysteine transport via ABC system | ATP [cytosol] + L-Cysteine [extracellular space] + H2O [cytosol] => ADP [cytosol] + L-Cysteine [cytosol] + H+ [cytosol] + Phosphate [cytosol] | several | 3.6.3.21 | k141_30_175 or k141_30_176 or k141_44_83 or (k141_30_175 and k141_5_102) | -
Clt: Major Facilitator(MFS) TCDB:2.A.1.14.6 | Chloride [extracellular space] <=> Chloride [cytosol] | several | - | k141_41_102 | -
DALAt2r: D-alanine transport via proton symport | D-Alanine [extracellular space] + H+ [extracellular space] => D-Alanine [cytosol] + H+ [cytosol] | several | - | k141_47_24 or k141_61_10 | -
DDCAt2pp: Dodecanoate transport via proton symport | Dodecanoate (n-C12:0) [periplasm] + H+ [periplasm] => Dodecanoate (n-C12:0) [cytosol] + H+ [cytosol] | several | - | - | -
DIPEPabc1: Dipeptide transport via ABC system  ala asp | Ala L asp L [extracellular space] + ATP [cytosol] + H2O [cytosol] => ADP [cytosol] + Ala L asp L [cytosol] + H+ [cytosol] + Phosphate [cytosol] | several | - | k141_43_30 and k141_43_31 and k141_43_32 | -
DIPEPabc10: Dipeptide transport via ABC system  gly glu | ATP [cytosol] + Gly glu L [extracellular space] + H2O [cytosol] => ADP [cytosol] + Gly glu L [cytosol] + H+ [cytosol] + Phosphate [cytosol] | several | - | k141_43_30 and k141_43_31 and k141_43_32 | -
DIPEPabc12: Dipeptide transport via ABC system  met ala | ATP [cytosol] + H2O [cytosol] + Met L ala L C8H16N2O3S [extracellular space] => ADP [cytosol] + H+ [cytosol] + Met L ala L C8H16N2O3S [cytosol] + Phosphate [cytosol] | several | - | k141_43_30 and k141_43_31 and k141_43_32 | -
DIPEPabc13: Dipeptide transport via ABC system  gly asp | ATP [cytosol] + Gly asp L [extracellular space] + H2O [cytosol] => ADP [cytosol] + Gly asp L [cytosol] + H+ [cytosol] + Phosphate [cytosol] | several | - | k141_43_30 and k141_43_31 and k141_43_32 | -
DIPEPabc14: Dipeptide transport via ABC system  gly pro L | ATP [cytosol] + Gly pro L C7H12N2O3 [extracellular space] + H2O [cytosol] => ADP [cytosol] + Gly pro L C7H12N2O3 [cytosol] + H+ [cytosol] + Phosphate [cytosol] | several | - | k141_43_30 and k141_43_31 and k141_43_32 | -
DIPEPabc15: Dipeptide transport via ABC system  cgly | ATP [cytosol] + Cys Gly [extracellular space] + H2O [cytosol] => ADP [cytosol] + Cys Gly [cytosol] + H+ [cytosol] + Phosphate [cytosol] | several | - | k141_43_30 and k141_43_31 and k141_43_32 | -
DIPEPabc3: Dipeptide transport via ABC system  ala glu | Ala L glu L [extracellular space] + ATP [cytosol] + H2O [cytosol] => ADP [cytosol] + Ala L glu L [cytosol] + H+ [cytosol] + Phosphate [cytosol] | several | - | k141_43_30 and k141_43_31 and k141_43_32 | -
DIPEPabc8: Dipeptide transport via ABC system  gly asn | ATP [cytosol] + Gly asn L [extracellular space] + H2O [cytosol] => ADP [cytosol] + Gly asn L [cytosol] + H+ [cytosol] + Phosphate [cytosol] | several | - | k141_43_30 and k141_43_31 and k141_43_32 | -
DSERt2: D-serine transport via proton symport | H+ [extracellular space] + D-Serine [extracellular space] => H+ [cytosol] + D-Serine [cytosol] | several | - | k141_61_10 | -
FE2abc: Iron (II) transport via ABC system | ATP [cytosol] + Fe2+ [extracellular space] + H2O [cytosol] => ADP [cytosol] + Fe2+ [cytosol] + H+ [cytosol] + Phosphate [cytosol] | several | - | k141_28_100 or k141_28_101 or k141_37_69 or k141_4_2 or k141_51_6 or (k141_15_45 and k141_4_3) or (k141_4_2 and k141_4_3) | -
FE3abc: Iron (III) transport via ABC system | ATP [cytosol] + Iron (Fe3+) [extracellular space] + H2O [cytosol] => ADP [cytosol] + Iron (Fe3+) [cytosol] + H+ [cytosol] + Phosphate [cytosol] | several | 3.6.3.30 | k141_28_100 or k141_28_101 or k141_30_179 or k141_5_128 or (k141_28_101 and k141_42_65) or (k141_28_101 and k141_61_229) | -
FEDCabc: Iron  III  dicitrate transport via ABC system | ATP [cytosol] + 2 Citrate [extracellular space] + Iron (Fe3+) [extracellular space] + H2O [cytosol] => ADP [cytosol] + 2 Citrate [cytosol] + Iron (Fe3+) [cytosol] + H+ [cytosol] + Phosphate [cytosol] | several | - | k141_28_101 or k141_5_61 | -
FRUpts: D-fructose transport via PEP:Pyr PTS | D-Fructose [extracellular space] + Phosphoenolpyruvate [cytosol] => D-Fructose 1-phosphate [cytosol] + Pyruvate [cytosol] | several | - | k141_28_22 or k141_61_40 or (k141_23_19 and k141_4_65) or (k141_37_90 and k141_42_89) or (k141_42_89 and k141_42_90) or (k141_23_17 and k141_23_18 and k141_23_19) or (k141_28_22 and k141_35_44 and k141_43_26) or (k141_35_44 and k141_43_26 and k141_4_85) or (k141_35_44 and k141_43_26 and k141_4_86) or (k141_35_44 and k141_43_26 and k141_54_12) or (k141_23_17 and k141_44_35 and k141_44_37 and k141_54_10) or (k141_42_42 and k141_44_37 and k141_4_86 and k141_5_87) or (k141_4_83 and k141_4_84 and k141_4_85 and k141_4_86) or (k141_35_44 and k141_43_26 and k141_44_35 and k141_54_9 and k141_61_26 and k141_61_28) | -
GALTpts: Galactitol transport via PEP:Pyr PTS | Galactitol [extracellular space] + Phosphoenolpyruvate [cytosol] => Galactitol 1-phosphate [cytosol] + Pyruvate [cytosol] | several | - | k141_13_16 or (k141_13_15 and k141_13_16) or (k141_35_44 and k141_43_26) or (k141_13_15 and k141_13_16 and k141_13_17) or (k141_13_15 and k141_13_16 and k141_35_44 and k141_43_26) | -
GALabc: D-galactose transport via ABC system | ATP [cytosol] + D-Galactose [extracellular space] + H2O [cytosol] => ADP [cytosol] + D-Galactose [cytosol] + H+ [cytosol] + Phosphate [cytosol] | several | 3.6.3.17 | k141_56_52 | -
GAMpts: D-glucosamine transport via PEP:Pyr PTS | D-Glucosamine [extracellular space] + Phosphoenolpyruvate [cytosol] => D-Glucosamine 6-phosphate [cytosol] + Pyruvate [cytosol] | several | - | k141_35_16 or (k141_35_44 and k141_43_26) or (k141_35_44 and k141_36_24 and k141_43_26) | -
GLCabc: D-glucose transport via ABC system | ATP [cytosol] + D-Glucose [extracellular space] + H2O [cytosol] => ADP [cytosol] + D-Glucose [cytosol] + H+ [cytosol] + Phosphate [cytosol] | several | 3.6.3.17 | k141_56_49 or k141_56_52 or (k141_56_49 and k141_56_53) | -
GLCpts: D-glucose transport via PEP:Pyr PTS | D-Glucose [extracellular space] + Phosphoenolpyruvate [cytosol] => D-Glucose 6-phosphate [cytosol] + Pyruvate [cytosol] | several | - | k141_35_16 or k141_44_67 or k141_52_24 or (k141_52_27 and k141_61_84) or (k141_35_44 and k141_36_24 and k141_43_26) or (k141_35_44 and k141_43_26 and k141_4_85) or (k141_35_44 and k141_43_26 and k141_4_86) or (k141_35_44 and k141_43_26 and k141_54_12) or (k141_35_44 and k141_43_26 and k141_61_84) or (k141_35_44 and k141_36_24 and k141_43_26 and k141_61_84) | -
GLNabc: L-glutamine transport via ABC system | ATP [cytosol] + L-Glutamine [extracellular space] + H2O [cytosol] => ADP [cytosol] + L-Glutamine [cytosol] + H+ [cytosol] + Phosphate [cytosol] | several | 3.6.3.21 | k141_30_175 or k141_30_176 or k141_44_106 or k141_44_83 or (k141_30_175 and k141_30_176) or (k141_30_175 and k141_30_176 and k141_5_102) | -
GLUabc: L-glutamate transport via ABC system | ATP [cytosol] + L-Glutamate [extracellular space] + H2O [cytosol] => ADP [cytosol] + L-Glutamate [cytosol] + H+ [cytosol] + Phosphate [cytosol] | several | 3.6.3.21 | k141_30_175 or k141_30_176 or k141_44_83 or (k141_30_175 and k141_30_176) | -
GLYBabc: Glycine betaine transport via ABC system | ATP [cytosol] + Glycine betaine [extracellular space] + H2O [cytosol] => ADP [cytosol] + Glycine betaine [cytosol] + H+ [cytosol] + Phosphate [cytosol] | several | - | k141_47_31 or k141_61_243 or (k141_47_30 and k141_47_31) | -
GLYC3Pabc: Sn-Glycerol 3-phosphate transport via ABC system | ATP [cytosol] + Glycerol 3-phosphate [extracellular space] + H2O [cytosol] => ADP [cytosol] + Glycerol 3-phosphate [cytosol] + H+ [cytosol] + Phosphate [cytosol] | several | 3.6.3.20 | k141_56_49 | -
GLYCYSabc: Gly-Cys ABC transporters | ATP [cytosol] + Gly-Cys [extracellular space] + H2O [cytosol] => ADP [cytosol] + Gly-Cys [cytosol] + Phosphate [cytosol] | several | - | - | -
GLYGLNtr: Dipeptide transport via ABC system gly-gln | ATP [cytosol] + Gly-Gln [extracellular space] + H2O [cytosol] => ADP [cytosol] + Gly-Gln [cytosol] + H+ [cytosol] + Phosphate [cytosol] | several | - | - | -
GLYGLYGLNtr: Tripeptide transport | ATP [cytosol] + Glycine-glycine-glutamine tripeptide [extracellular space] + H2O [cytosol] => ADP [cytosol] + Glycine-glycine-glutamine tripeptide [cytosol] + H+ [cytosol] + Phosphate [cytosol] | several | - | - | -
GLYLEUtr: Gly-Leu ABC transporters | ATP [cytosol] + Gly-Leu [extracellular space] + H2O [cytosol] => ADP [cytosol] + Gly-Leu [cytosol] + Phosphate [cytosol] | several | - | - | -
GLYMETtr: Dipeptide transport via ABC system gly-met | ATP [cytosol] + Gly-Met [extracellular space] + H2O [cytosol] => ADP [cytosol] + Gly-Met [cytosol] + H+ [cytosol] + Phosphate [cytosol] | several | - | - | -
GLYPHEtr: Gly-Phe ABC transporters | ATP [cytosol] + Gly-Phe [extracellular space] + H2O [cytosol] => ADP [cytosol] + Gly-Phe [cytosol] + Phosphate [cytosol] | several | - | - | -
GLYTYRabc: Gly-Try ABC transporters | ATP [cytosol] + Gly-Tyr [extracellular space] + H2O [cytosol] => ADP [cytosol] + Gly-Tyr [cytosol] + Phosphate [cytosol] | several | - | - | -
GLYabcpp: Glycine transport via ABC system | ATP [cytosol] + Glycine [periplasm] + H2O [cytosol] => ADP [cytosol] + Glycine [cytosol] + H+ [cytosol] + Phosphate [cytosol] | several | - | k141_30_175 or (k141_42_14 and k141_42_15 and k141_42_16 and k141_42_17) | -
GTHRDt2_1: Glutathione transport | ATP [cytosol] + Reduced glutathione [extracellular space] + H2O [cytosol] => ADP [cytosol] + Reduced glutathione [cytosol] + H+ [cytosol] + Phosphate [cytosol] | several | - | k141_65_44 or (k141_30_175 and k141_5_102) or (k141_43_31 and k141_43_32) or (k141_43_31 and k141_65_44) or (k141_43_32 and k141_65_44) or (k141_43_31 and k141_43_32 and k141_65_44) | -
H2St1: H2s transport (diffusion) | Hydrogen sulfide [cytosol] <=> Hydrogen sulfide [extracellular space] | several | - | none (spontaneous) | -
HCO3abc: Bicarbonate transport via ABC | ATP [cytosol] + H2O [cytosol] + Bicarbonate [extracellular space] => ADP [cytosol] + H+ [cytosol] + Bicarbonate [cytosol] + Phosphate [cytosol] | several | - | k141_40_37 | -
HEXSabc: Hexanesulfonate transport via ABC system | ATP [cytosol] + H2O [cytosol] + Hexanesulfonate [extracellular space] => ADP [cytosol] + H+ [cytosol] + Hexanesulfonate [cytosol] + Phosphate [cytosol] | several | - | k141_40_37 | -
HISabc: L-histidine transport via ABC system | ATP [cytosol] + H2O [cytosol] + L-Histidine [extracellular space] => ADP [cytosol] + H+ [cytosol] + L-Histidine [cytosol] + Phosphate [cytosol] | several | 3.6.3.21 | k141_30_175 or k141_30_176 or k141_44_83 or k141_5_101 | -
HQNt6: Hydroquinone transport inout via proton symport | H+ [extracellular space] + Hydroquinone [extracellular space] <=> H+ [cytosol] + Hydroquinone [cytosol] | several | - | - | -
ILEabc: L-isoleucine transport via ABC system | ATP [cytosol] + H2O [cytosol] + L-Isoleucine [extracellular space] => ADP [cytosol] + H+ [cytosol] + L-Isoleucine [cytosol] + Phosphate [cytosol] | several | - | k141_30_175 or k141_30_176 or k141_44_83 or (k141_42_14 and k141_42_15 and k141_42_16 and k141_42_17) | -
ILEt2r: L isoleucine reversible transport via proton symport | H+ [extracellular space] + L-Isoleucine [extracellular space] => H+ [cytosol] + L-Isoleucine [cytosol] | several | - | k141_40_48 or k141_56_78 or (k141_56_77 and k141_56_78) | -
INSTabc: Inositol transport in via ABC transport | ATP [cytosol] + H2O [cytosol] + Myo-Inositol [extracellular space] => ADP [cytosol] + H+ [cytosol] + Myo-Inositol [cytosol] + Phosphate [cytosol] | several | - | k141_56_49 | -
Kabc: Potassium ABC transporter | ATP [cytosol] + H2O [cytosol] + Potassium [extracellular space] => ADP [cytosol] + H+ [cytosol] + Potassium [cytosol] + Phosphate [cytosol] | several | 3.6.3.10, 3.6.3.12 | k141_30_208 | -
Kt1: Potassium transport via uniport (facilitated diffusion) | Potassium [extracellular space] <=> Potassium [cytosol] | several | - | k141_15_106 or k141_41_51 | -
LCTSabc: Lactose transport via ABC system (import) | ATP [cytosol] + H2O [cytosol] + Lactose [extracellular space] => ADP [cytosol] + H+ [cytosol] + Lactose [cytosol] + Phosphate [cytosol] | several | - | k141_43_32 | -
LEUabc: L-leucine transport via ABC system | ATP [cytosol] + H2O [cytosol] + L-Leucine [extracellular space] => ADP [cytosol] + H+ [cytosol] + L-Leucine [cytosol] + Phosphate [cytosol] | several | - | k141_30_175 or k141_30_176 or k141_44_83 or (k141_42_14 and k141_42_15 and k141_42_16 and k141_42_17) | -
LEUt4rpp: L-leucine transport in via sodium symport | L-Leucine [periplasm] + Sodium [periplasm] <=> L-Leucine [cytosol] + Sodium [cytosol] | several | - | k141_40_48 | -
LEUt2r: L leucine reversible transport via proton symport | H+ [extracellular space] + L-Leucine [extracellular space] => H+ [cytosol] + L-Leucine [cytosol] | several | - | k141_40_48 or k141_56_78 or (k141_56_77 and k141_56_78) | -
LYSGLUGLYtr: Tripeptide transport | ATP [cytosol] + H2O [cytosol] + Lysine-glutamine-glycine tripeptide [extracellular space] => ADP [cytosol] + H+ [cytosol] + Lysine-glutamine-glycine tripeptide [cytosol] + Phosphate [cytosol] | several | - | - | -
MALTHPabc | ATP [cytosol] + H2O [cytosol] + Maltoheptaose [extracellular space] => ADP [cytosol] + H+ [cytosol] + Maltoheptaose [cytosol] + Phosphate [cytosol] | several | - | k141_56_49 | -
MALTHXabc: Maltohexaose transport via ABC system | ATP [cytosol] + H2O [cytosol] + Maltohexaose [extracellular space] => ADP [cytosol] + H+ [cytosol] + Maltohexaose [cytosol] + Phosphate [cytosol] | several | - | k141_56_49 and k141_56_52 | -
MALTTRabc: Maltotriose transport via ABC system | ATP [cytosol] + H2O [cytosol] + Maltotriose [extracellular space] => ADP [cytosol] + H+ [cytosol] + Maltotriose [cytosol] + Phosphate [cytosol] | several | 3.6.3 | k141_56_52 or (k141_56_49 and k141_56_52) | -
MALTabc: Maltose transport via ABC system | ATP [cytosol] + H2O [cytosol] + Maltose [extracellular space] => ADP [cytosol] + H+ [cytosol] + Maltose [cytosol] + Phosphate [cytosol] | several | 3.6.3.19 | k141_56_49 or k141_56_52 or k141_56_53 or (k141_56_49 and k141_56_53) | -
MALTpts: Maltose transport via PEP:Pyr PTS | Maltose [extracellular space] + Phosphoenolpyruvate [cytosol] => Maltose 6'-phosphate [cytosol] + Pyruvate [cytosol] | several | - | (k141_52_27 and k141_61_84) or (k141_35_44 and k141_43_26 and k141_61_84) | -
MAL_D_Et: D-Malate transport (transport mechanism unknown - evidence from biolog data) | D-Malate [extracellular space] <=> D-Malate [cytosol] | several | - | - | -
MALt10: Malate HNa lactate antiporter | 2 H+ [extracellular space] + L-Lactate [cytosol] + L-Malate [extracellular space] + Sodium [cytosol] => 2 H+ [cytosol] + L-Lactate [extracellular space] + L-Malate [cytosol] + Sodium [extracellular space] | several | - | k141_15_103 | -
MANpts: D-mannose transport via PEP:Pyr PTS | D-Mannose [extracellular space] + Phosphoenolpyruvate [cytosol] => D-Mannose 6-phosphate [cytosol] + Pyruvate [cytosol] | several | - | (k141_23_19 and k141_4_65) or (k141_42_80 and k141_42_90) or (k141_23_17 and k141_23_18 and k141_23_19) or (k141_28_22 and k141_35_44 and k141_43_26) or (k141_28_23 and k141_42_89 and k141_42_90) or (k141_35_44 and k141_43_26 and k141_4_85) or (k141_35_44 and k141_43_26 and k141_4_86) or (k141_35_44 and k141_43_26 and k141_54_12) or (k141_23_17 and k141_44_35 and k141_44_37 and k141_54_10) or (k141_28_22 and k141_35_44 and k141_43_26 and k141_61_84) or (k141_42_42 and k141_44_37 and k141_4_86 and k141_5_87) or (k141_4_83 and k141_4_84 and k141_4_85 and k141_4_86) | -
MELIBabc: Melibiose transport via ABC system (import) | ATP [cytosol] + H2O [cytosol] + Melibiose [extracellular space] => ADP [cytosol] + H+ [cytosol] + Melibiose [cytosol] + Phosphate [cytosol] | several | - | k141_56_52 | -
METDabc: D-methionine transport via ABC system | ATP [cytosol] + H2O [cytosol] + D-Methionine [extracellular space] => ADP [cytosol] + H+ [cytosol] + D-Methionine [cytosol] + Phosphate [cytosol] | several | - | k141_30_393 or (k141_30_391 and k141_30_393) or (k141_5_101 and k141_5_102) or (k141_30_391 and k141_30_392 and k141_30_393) | -
METSOX1abc: L-Methionine S-oxide transport via ABC system | ATP [cytosol] + H2O [cytosol] + L-Methionine Sulfoxide [extracellular space] => ADP [cytosol] + H+ [cytosol] + L-Methionine Sulfoxide [cytosol] + Phosphate [cytosol] | several | - | k141_30_392 or (k141_30_391 and k141_30_392) | -
METSOX2abc: L-Methionine R-oxide transport via ABC system | ATP [cytosol] + H2O [cytosol] + L-methionine-R-sulfoxide [extracellular space] => ADP [cytosol] + H+ [cytosol] + L-methionine-R-sulfoxide [cytosol] + Phosphate [cytosol] | several | - | k141_30_392 or (k141_30_391 and k141_30_392) | -
METSRabc: L methionine R oxide transport via ABC system | ATP [cytosol] + H2O [cytosol] + L methionine R oxide [extracellular space] => ADP [cytosol] + H+ [cytosol] + L methionine R oxide [cytosol] + Phosphate [cytosol] | several | - | (k141_5_101 and k141_5_102) or (k141_30_391 and k141_30_392 and k141_30_393) | -
METSabc: L methionine S oxide transport via ABC system | ATP [cytosol] + H2O [cytosol] + L Methionine S oxide [extracellular space] => ADP [cytosol] + H+ [cytosol] + L Methionine S oxide [cytosol] + Phosphate [cytosol] | several | - | (k141_5_101 and k141_5_102) or (k141_30_391 and k141_30_392 and k141_30_393) | -
METabc: L-methionine transport via ABC system | ATP [cytosol] + H2O [cytosol] + L-Methionine [extracellular space] => ADP [cytosol] + H+ [cytosol] + L-Methionine [cytosol] + Phosphate [cytosol] | several | - | k141_30_175 or k141_30_176 or k141_30_391 or k141_30_393 or k141_44_83 or k141_47_30 or (k141_30_391 and k141_30_393) or (k141_30_391 and k141_47_30) or (k141_30_392 and k141_30_393) or (k141_5_101 and k141_5_102) or (k141_30_391 and k141_30_392 and k141_30_393) | -
MNLpts: Mannitol transport via PEP:Pyr PTS | D-Mannitol [extracellular space] + Phosphoenolpyruvate [cytosol] => D-Mannitol 1-phosphate [cytosol] + Pyruvate [cytosol] | several | - | k141_42_84 or (k141_35_44 and k141_43_26) or (k141_35_44 and k141_43_26 and k141_61_207) | -
MNabc: Manganese transport via ABC system | ATP [cytosol] + H2O [cytosol] + Manganese [extracellular space] => ADP [cytosol] + H+ [cytosol] + Manganese [cytosol] + Phosphate [cytosol] | several | 3.6.3.35 | k141_28_100 or k141_44_21 or k141_4_133 or k141_4_51 | -
MSO3abc: Methanesulfonate transport via ABC system | ATP [cytosol] + H2O [cytosol] + Methanesulfonate [extracellular space] => ADP [cytosol] + H+ [cytosol] + Methanesulfonate [cytosol] + Phosphate [cytosol] | several | - | k141_40_37 | -
NADHNQR: NADH: quinone oxidoreductas, NQR-type | 4 H+ [cytosol] + Sodium [cytosol] + NADH [cytosol] + Ubiquinone-8 [cytosol] => 3 H+ [periplasm] + Sodium [periplasm] + NAD+ [cytosol] + Ubiquinol-8 [cytosol] | several | - | k141_10_112 and k141_10_113 | -
NAKt2pp: Potassium/sodium symport system (periplasm) | Potassium [periplasm] + Sodium [periplasm] => Potassium [cytosol] + Sodium [cytosol] | several | - | k141_15_107 | -
NAt3_2: Sodium proton antiporter (H:NA is 2) | 2 H+ [extracellular space] + Sodium [cytosol] => 2 H+ [cytosol] + Sodium [extracellular space] | several | - | k141_5_73 | -
NIabc: Nickel transport via ABC system | ATP [cytosol] + H2O [cytosol] + Nickel [extracellular space] => ADP [cytosol] + H+ [cytosol] + Nickel [cytosol] + Phosphate [cytosol] | several | 3.6.3.24 | k141_30_393 or k141_43_32 or k141_62_36 | -
NO3t3: Nitrate transport in via proton symport | H+ [extracellular space] + Nitrate [cytosol] => H+ [cytosol] + Nitrate [extracellular space] | several | - | - | -
PIabc: Phosphate transport via ABC system | ATP [cytosol] + H2O [cytosol] + Phosphate [extracellular space] => ADP [cytosol] + H+ [cytosol] + 2 Phosphate [cytosol] | several | 3.6.3.27 | k141_19_1 or k141_30_166 or k141_30_167 or k141_30_168 or (k141_30_166 and k141_30_167) or (k141_19_1 and k141_30_166 and k141_30_167) or (k141_19_1 and k141_30_166 and k141_30_167 and k141_30_168) | -
PIt7: Phosphate transport in/out via three Na+ symporter | 3 Sodium [extracellular space] + Phosphate [extracellular space] => 3 Sodium [cytosol] + Phosphate [cytosol] | several | - | k141_15_111 | -
PPANA: Inorganic diphosphatase (sodium translocation) | H2O [cytosol] + Sodium [cytosol] + Diphosphate [cytosol] => H+ [cytosol] + Sodium [extracellular space] + 2 Phosphate [cytosol] | several | - | k141_30_69 | -
PPAP_Et: Propanoyl phosphate transport (transport mechanism unknown - evidence from biolog data) | Propanoyl phosphate [extracellular space] <=> Propanoyl phosphate [cytosol] | several | - | - | -
PPIabc: Diphosphate transport in via ABC system | ATP [cytosol] + H2O [cytosol] + Diphosphate [extracellular space] => ADP [cytosol] + H+ [cytosol] + Phosphate [cytosol] + Diphosphate [cytosol] | several | - | k141_19_1 and k141_30_166 and k141_30_167 and k141_30_168 | -
PROHISGLUtr: Tripeptide Opp3 transport | ATP [cytosol] + H2O [cytosol] + Proline-histidine-glutamine tripeptide [extracellular space] => ADP [cytosol] + H+ [cytosol] + Phosphate [cytosol] + Proline-histidine-glutamine tripeptide [cytosol] | several | - | k141_43_29 and k141_43_30 and k141_43_32 | -
PROabc: L-proline transport via ABC system | ATP [cytosol] + H2O [cytosol] + L-Proline [extracellular space] => ADP [cytosol] + H+ [cytosol] + Phosphate [cytosol] + L-Proline [cytosol] | several | - | k141_30_175 or k141_30_176 or k141_44_83 or k141_47_31 or k141_61_243 or (k141_47_30 and k141_47_31) or (k141_47_30 and k141_4_133) | -
PTRCabc: Putrescine transport via ABC system | ATP [cytosol] + H2O [cytosol] + Putrescine [extracellular space] => ADP [cytosol] + H+ [cytosol] + Phosphate [cytosol] + Putrescine [cytosol] | several | 3.6.3.31 | k141_15_91 or k141_5_128 or k141_61_58 or k141_62_52 or (k141_5_126 and k141_5_128) or (k141_5_126 and k141_5_127 and k141_5_128) | -
RIBFLVt2: Riboflavin transport in via proton symport | H+ [extracellular space] + Riboflavin C17H20N4O6 [extracellular space] => H+ [cytosol] + Riboflavin C17H20N4O6 [cytosol] | several | - | k141_0_2 or (k141_0_2 and k141_65_6 and k141_65_7 and k141_65_8) | -
RMN_Et: L-Rhamnose transport (transport mechanism unknown - evidence from biolog data) | L-Rhamnose [extracellular space] <=> L-Rhamnose [cytosol] | several | - | - | -
RMNabc: L-rhamnose transport (ATP-dependent) | ATP [cytosol] + H2O [cytosol] + L-Rhamnose [extracellular space] => ADP [cytosol] + H+ [cytosol] + Phosphate [cytosol] + L-Rhamnose [cytosol] | several | - | k141_43_29 and k141_43_30 | -
SALCpts: Salicin transport via PEP:Pyr PTS | Phosphoenolpyruvate [cytosol] + Salicin [extracellular space] => Pyruvate [cytosol] + Salicin 6-phosphate [cytosol] | several | - | (k141_35_44 and k141_43_26) or (k141_43_26 and k141_61_82) or (k141_35_44 and k141_43_26 and k141_44_67) | -
SERGLUGLNtr: Tripeptide transport | ATP [cytosol] + H2O [cytosol] + Serine-glutamine-glycine tripeptide [extracellular space] => ADP [cytosol] + H+ [cytosol] + Phosphate [cytosol] + Serine-glutamine-glycine tripeptide [cytosol] | several | - | k141_43_29 and k141_43_30 and k141_43_32 | -
SERabcpp: L-serine transport via ABC system (periplasm) | ATP [cytosol] + H2O [cytosol] + L-Serine [periplasm] => ADP [cytosol] + H+ [cytosol] + Phosphate [cytosol] + L-Serine [cytosol] | several | - | k141_42_14 and k141_42_15 and k141_42_16 and k141_42_17 | -
SMIA2abc: Siderophore Mediated Iron Acquisition: Staphyloferrin B transport via ABC | ATP [cytosol] + H2O [cytosol] + Iron bound extracellular staphyloferrin A [extracellular space] => ADP [cytosol] + Fe2+ [cytosol] + H+ [cytosol] + Phosphate [cytosol] + Staphyloferrin A [cytosol] | several | - | k141_28_100 | -
SMIA1Eabc: Siderophore Mediated Iron Acquisition: Staphyloferrin A export | ATP [cytosol] + H2O [cytosol] + Staphyloferrin A [cytosol] => ADP [cytosol] + H+ [cytosol] + Phosphate [cytosol] + Staphyloferrin A [extracellular space] | several | - | k141_28_100 | -
STFRNAt | Staphyloferrin A [cytosol] => Staphyloferrin A [extracellular space] | several | - | k141_47_13 | -
SPMDabc: Spermidine transport via ABC system | ATP [cytosol] + H2O [cytosol] + Spermidine [extracellular space] => ADP [cytosol] + H+ [cytosol] + Phosphate [cytosol] + Spermidine [cytosol] | several | 3.6.3.31 | k141_5_126 or k141_5_128 or (k141_5_126 and k141_5_128) or (k141_5_126 and k141_5_127 and k141_5_128) | -
SUCRabcpp_syn: Sucrose ABC transporter (periplasm) | ATP [cytosol] + H2O [cytosol] + Sucrose [periplasm] => ADP [cytosol] + H+ [cytosol] + Phosphate [cytosol] + Sucrose [cytosol] | several | - | k141_56_49 | -
SUCpts: Sucrose transport via PEP:Pyr PTS | Phosphoenolpyruvate [cytosol] + Sucrose [extracellular space] => Pyruvate [cytosol] + Sucrose 6-phosphate [cytosol] | several | - | k141_35_16 or (k141_35_44 and k141_43_26) or (k141_15_42 and k141_35_44 and k141_43_26) or (k141_35_16 and k141_35_44 and k141_43_26) or (k141_35_44 and k141_43_26 and k141_52_24) | -
SULabc: Sulfate transport via ABC system | ATP [cytosol] + H2O [cytosol] + Sulfate [extracellular space] => ADP [cytosol] + H+ [cytosol] + Phosphate [cytosol] + Sulfate [cytosol] | several | 3.6.3.25 | k141_15_91 or k141_42_48 or k141_65_6 | -
St: Sulfur diffusion | Sulfur [extracellular space] <=> Sulfur [cytosol] | several | - | none (spontaneous) | -
TARTRt7: Tartrate/succinate antiporter | Succinate [cytosol] + L-tartrate [extracellular space] <=> Succinate [extracellular space] + L-tartrate [cytosol] | several | - | - | -
TAURabc: Taurine transport via ABC system | ATP [cytosol] + H2O [cytosol] + Taurine [extracellular space] => ADP [cytosol] + H+ [cytosol] + Phosphate [cytosol] + Taurine [cytosol] | several | 3.6.3.36 | k141_40_37 or k141_47_30 or k141_49_104 or k141_61_229 or (k141_40_39 and k141_47_18) | -
THMabc: Thiamine transport via ABC system | ATP [cytosol] + H2O [cytosol] + Thiamin [extracellular space] => ADP [cytosol] + H+ [cytosol] + Phosphate [cytosol] + Thiamin [cytosol] | several | - | k141_28_136 or k141_65_44 | -
TREabc: Trehalose  transport via ABC system | ATP [cytosol] + H2O [cytosol] + Trehalose [extracellular space] => ADP [cytosol] + H+ [cytosol] + Phosphate [cytosol] + Trehalose [cytosol] | several | - | k141_56_49 or k141_56_52 | -
TREpts: Trehalose transport via PEP:Pyr PTS | Phosphoenolpyruvate [cytosol] + Trehalose [extracellular space] => Pyruvate [cytosol] + Alpha,alpha'-Trehalose 6-phosphate [cytosol] | several | 2.7.1.69 | (k141_36_24 and k141_61_84) or (k141_35_16 and k141_35_44 and k141_43_26) | -
TSULabc: Thiosulfate transport via ABC system | ATP [cytosol] + H2O [cytosol] + Thiosulfate [extracellular space] => ADP [cytosol] + H+ [cytosol] + Phosphate [cytosol] + Thiosulfate [cytosol] | several | 3.6.3.25 | k141_42_48 or k141_65_6 | -
URATEt_1: Urate permease | H+ [extracellular space] + Urate [extracellular space] => H+ [cytosol] + Urate [cytosol] | several | - | k141_28_104 | -
URAt2: Uracil transport in via proton symport | H+ [extracellular space] + Uracil [extracellular space] => H+ [cytosol] + Uracil [cytosol] | several | - | k141_28_104 | -
VALabc: L-valine transport via ABC system | ATP [cytosol] + H2O [cytosol] + L-Valine [extracellular space] => ADP [cytosol] + H+ [cytosol] + Phosphate [cytosol] + L-Valine [cytosol] | several | - | k141_30_175 or k141_30_176 or k141_44_83 or (k141_42_14 and k141_42_15 and k141_42_16 and k141_42_17) | -
VALt2r: L valine reversible transport via proton symport | H+ [extracellular space] + L-Valine [extracellular space] => H+ [cytosol] + L-Valine [cytosol] | several | - | k141_40_48 or k141_56_78 or (k141_56_77 and k141_56_78) | -
XANt2: Xanthine transport in via proton symport | H+ [extracellular space] + Xanthine [extracellular space] => H+ [cytosol] + Xanthine [cytosol] | several | - | k141_28_104 | -
XYLANabc: Oligo-xylan ABC transport | ATP [cytosol] + H2O [cytosol] + Xylan (4 backbone units, 1 glcur side chain) [extracellular space] => ADP [cytosol] + H+ [cytosol] + Phosphate [cytosol] + Xylan (4 backbone units, 1 glcur side chain) [cytosol] | several | - | k141_43_29 and k141_43_30 and k141_43_31 | -
XYLabc: D-xylose transport via ABC system | ATP [cytosol] + H2O [cytosol] + D-Xylose [extracellular space] => ADP [cytosol] + H+ [cytosol] + Phosphate [cytosol] + D-Xylose [cytosol] | several | - | k141_30_250 or (k141_43_29 and k141_43_30 and k141_43_31) | -
ZNabc: Zinc transport via ABC system | ATP [cytosol] + H2O [cytosol] + Zinc [extracellular space] => ADP [cytosol] + H+ [cytosol] + Phosphate [cytosol] + Zinc [cytosol] | several | 3.6.3.5 | k141_20_6 or k141_30_179 or k141_30_198 or k141_37_62 or k141_45_5 or k141_4_133 or k141_56_2 or k141_62_36 | -
r0963: Facilitated diffusion | Folate [extracellular space] => Folate [cytosol] | several | - | k141_65_6 and k141_65_7 and k141_65_8 | -
ACTNabc: Acetoin transport via ABC system | R Acetoin [extracellular space] + ATP [cytosol] + H2O [cytosol] => R Acetoin [cytosol] + ADP [cytosol] + H+ [cytosol] + Phosphate [cytosol] | several | - | k141_61_58 or (k141_51_6 and k141_62_93) | -
ACTNabc1: Acetoin efflux  via ABC system | R Acetoin [cytosol] + ATP [cytosol] + H2O [cytosol] => R Acetoin [extracellular space] + ADP [cytosol] + H+ [cytosol] + Phosphate [cytosol] | several | - | k141_51_6 and k141_62_93 | -
CHLabc: Choline transport via ABC system | ATP [cytosol] + Choline [extracellular space] + H2O [cytosol] => ADP [cytosol] + Choline [cytosol] + H+ [cytosol] + Phosphate [cytosol] | several | - | k141_47_31 or (k141_47_30 and k141_47_31) | -
CHLabc_rev: T00114b | ATP [cytosol] + Choline [cytosol] + H2O [cytosol] => ADP [cytosol] + Choline [extracellular space] + H+ [cytosol] + Phosphate [cytosol] | several | - | k141_47_31 | -
COBALTt5: Cobalt (Co+2) transport via diffusion (extracellular to cytoplasm) | Co2+ [cytosol] <=> Co2+ [extracellular space] | several | - | k141_28_67 or k141_61_6 | -
COabc: Cobalt transport via ABC system | ATP [cytosol] + Co2+ [extracellular space] + H2O [cytosol] => ADP [cytosol] + Co2+ [cytosol] + H+ [cytosol] + Phosphate [cytosol] | several | - | k141_62_36 or k141_65_7 or (k141_35_11 and k141_65_43) or (k141_65_6 and k141_65_7 and k141_65_8) | -
Cuabc: Copper transport via ABC system | ATP [cytosol] + Copper [extracellular space] + H2O [cytosol] => ADP [cytosol] + Copper [cytosol] + H+ [cytosol] + Phosphate [cytosol] | several | 3.6.3.4 | k141_37_64 or k141_56_34 | -
Cut1: Copper export via ATPase | ATP [cytosol] + Copper [cytosol] + H2O [cytosol] => ADP [cytosol] + Copper [extracellular space] + H+ [cytosol] + Phosphate [cytosol] | several | 3.6.3.4 | k141_37_64 or k141_56_34 or (k141_15_87 and k141_37_64 and k141_56_34) | -
MG2abc: Magnesium transport via ABC system | ATP [cytosol] + H2O [cytosol] + Magnesium [extracellular space] => ADP [cytosol] + H+ [cytosol] + Magnesium [cytosol] + Phosphate [cytosol] | several | 3.6.3.2 | k141_30_208 or k141_61_6 | -
MGt5: Magnesium transport in/out via permease (no H+) | Magnesium [cytosol] <=> Magnesium [extracellular space] | several | - | k141_10_106 or k141_28_49 or k141_28_67 or k141_61_6 | -
MOBDabc: Molybdate transport via ABC system | ATP [cytosol] + H2O [cytosol] + Molybdate [extracellular space] => ADP [cytosol] + H+ [cytosol] + Molybdate [cytosol] + Phosphate [cytosol] | several | 3.6.3.29 | k141_42_48 or k141_4_130 or k141_5_127 | -
MOBDabc_rev: T06232b | ATP [cytosol] + H2O [cytosol] + Molybdate [cytosol] => ADP [cytosol] + H+ [cytosol] + Molybdate [extracellular space] + Phosphate [cytosol] | several | 3.6.3.29 | k141_4_130 | -
RIBabc: D-ribose transport via ABC system | ATP [cytosol] + H2O [cytosol] + D-Ribose [extracellular space] => ADP [cytosol] + H+ [cytosol] + Phosphate [cytosol] + D-Ribose [cytosol] | several | 3.6.3.17 | k141_30_250 or k141_4_51 or k141_56_49 or (k141_30_250 and k141_47_52) or (k141_56_49 and k141_56_53) | -
RIBabc1: D ribose transport out via ABC system | ATP [cytosol] + H2O [cytosol] + D-Ribose [cytosol] => ADP [cytosol] + H+ [cytosol] + Phosphate [cytosol] + D-Ribose [extracellular space] | several | - | k141_30_250 and k141_47_52 | -